CBS7960 (cdanielmachado/yeast_36_strains): Fatty Acid Degradation
Organism: Saccharomyces cerevisiae S288C
35 reactions and 10 genes.
The model file names no subsystems; reactions are grouped by the subsystem or pathway that their identifiers have in BiGG, VMH, KEGG or MetaCyc, so a group may be only a fragment of its pathway.

1. Acyl CoA oxidase  decanoyl CoA   peroxisomal
   Decanoyl-CoA (n-C10:0CoA) + O2 => Trans-Dec-2-enoyl-CoA + Hydrogen peroxide  (peroxisome/glyoxysome)
   Genes: POX1

2. 3 hydroxyacyl CoA dehydratase  3 hydroxydecanoyl CoA   peroxisomal, EC 4.2.1.17, 4.2.1.74
   (S)-3-Hydroxydecanoyl-CoA <=> Trans-Dec-2-enoyl-CoA + H2O  (peroxisome/glyoxysome)
   Genes: FOX2

3. Acyl CoA oxidase  dodecanoyl CoA   peroxisomal
   Dodecanoyl-CoA (n-C12:0CoA) + O2 => Trans-Dodec-2-enoyl-CoA + Hydrogen peroxide  (peroxisome/glyoxysome)
   Genes: POX1

4. 3 hydroxyacyl CoA dehydratase  3 hydroxydodecanoyl CoA   peroxisomal, EC 4.2.1.17, 4.2.1.74
   (S)-3-Hydroxydodecanoyl-CoA <=> Trans-Dodec-2-enoyl-CoA + H2O  (peroxisome/glyoxysome)
   Genes: FOX2

5. Acyl CpA oxidase  tetradecanoyl CoA   peroxisomal
   O2 + Tetradecanoyl-CoA (n-C14:0CoA) => Hydrogen peroxide + Trans-Tetradec-2-enoyl-CoA  (peroxisome/glyoxysome)
   Genes: POX1

6. 3 hydroxyacyl CoA dehydratase  3 hydroxytetradecanoyl CoA   peroxisomal, EC 4.2.1.17, 4.2.1.74
   (S)-3-Hydroxytetradecanoyl-CoA <=> H2O + Trans-Tetradec-2-enoyl-CoA  (peroxisome/glyoxysome)
   Genes: FOX2

7. Acyl CoA oxidase  hexacanoyl CoA   peroxisomal
   Hexacosanoyl CoA n C260CoA + O2 => Hydrogen peroxide + Trans Hexacos 2 enoyl CoA  (peroxisome/glyoxysome)
   Genes: POX1

8. 3 hydroxyacyl CoA dehydratase  3 hydroxyhexacosyl CoA   peroxisomal, EC 4.2.1.17
   H2O + Trans Hexacos 2 enoyl CoA <=> S 3 Hydroxyhexacosyl CoA  (peroxisome/glyoxysome)
   Genes: FOX2

9. 3 hydroxyacyl CoA dehydrogenase  3 oxohexacosyl CoA   peroxisomal, EC 1.1.1.35
   S 3 Hydroxyhexacosyl CoA + Nicotinamide adenine dinucleotide <=> 3 Oxohexacosyl CoA + H+ + Nicotinamide adenine dinucleotide - reduced  (peroxisome/glyoxysome)
   Genes: FOX2

10. Fatty acid  CoA ligase  tetradecanoate
   ATP + Coenzyme A + Tetradecanoate (n-C14:0) <=> AMP + Diphosphate + Tetradecanoyl-CoA (n-C14:0CoA)  (cytosol)
   Genes: FAA3 or FAA1 or FAA4

11. Fatty acid oxidation
   6 Coenzyme A + 6 H2O + 6 Nicotinamide adenine dinucleotide + Nicotinamide adenine dinucleotide phosphate - reduced + 6 O2 + Tetradecenoyl-CoA (n-C14:1CoA) => 7 Acetyl-CoA + 6 Hydrogen peroxide + 5 H+ + 6 Nicotinamide adenine dinucleotide - reduced + Nicotinamide adenine dinucleotide phosphate  (peroxisome/glyoxysome)
   Genes: (POX1 and FOX2 and DCI1 and POT1 and SPS19) or (POX1 and FOX2 and ECI1 and POT1 and SPS19) or (POX1 and FOX2 and DCI1 and ECI1 and POT1 and SPS19)

12. Fatty acid oxidation
   6 Coenzyme A + 6 H2O + 6 Nicotinamide adenine dinucleotide + 5 O2 + Tetradecenoyl-CoA (n-C14:1CoA) => 7 Acetyl-CoA + 5 Hydrogen peroxide + 6 H+ + 6 Nicotinamide adenine dinucleotide - reduced  (peroxisome/glyoxysome)
   Genes: (POT1 and ECI1 and FOX2 and POX1) or (POT1 and DCI1 and FOX2 and POX1)

13. Fatty acid oxidation
   7 Coenzyme A + 7 H2O + Hexadecenoyl-CoA (n-C16:1CoA) + 7 Nicotinamide adenine dinucleotide + Nicotinamide adenine dinucleotide phosphate - reduced + 7 O2 => 8 Acetyl-CoA + 7 Hydrogen peroxide + 6 H+ + 7 Nicotinamide adenine dinucleotide - reduced + Nicotinamide adenine dinucleotide phosphate  (peroxisome/glyoxysome)
   Genes: (POX1 and FOX2 and DCI1 and POT1 and SPS19) or (POX1 and FOX2 and ECI1 and POT1 and SPS19) or (POX1 and FOX2 and DCI1 and ECI1 and POT1 and SPS19)

14. Fatty acid oxidation
   7 Coenzyme A + 7 H2O + Hexadecenoyl-CoA (n-C16:1CoA) + 7 Nicotinamide adenine dinucleotide + 6 O2 => 8 Acetyl-CoA + 6 Hydrogen peroxide + 7 H+ + 7 Nicotinamide adenine dinucleotide - reduced  (peroxisome/glyoxysome)
   Genes: (POT1 and ECI1 and FOX2 and POX1) or (POT1 and DCI1 and FOX2 and POX1)

15. Fatty acid oxidation
   8 Coenzyme A + 8 H2O + 8 Nicotinamide adenine dinucleotide + Nicotinamide adenine dinucleotide phosphate - reduced + 8 O2 + Octadecenoyl-CoA (n-C18:1CoA) => 9 Acetyl-CoA + 8 Hydrogen peroxide + 7 H+ + 8 Nicotinamide adenine dinucleotide - reduced + Nicotinamide adenine dinucleotide phosphate  (peroxisome/glyoxysome)
   Genes: (POX1 and FOX2 and DCI1 and POT1 and SPS19) or (POX1 and FOX2 and ECI1 and POT1 and SPS19) or (POX1 and FOX2 and DCI1 and ECI1 and POT1 and SPS19)

16. Fatty acid oxidation
   8 Coenzyme A + 8 H2O + 8 Nicotinamide adenine dinucleotide + 7 O2 + Octadecenoyl-CoA (n-C18:1CoA) => 9 Acetyl-CoA + 7 Hydrogen peroxide + 8 H+ + 8 Nicotinamide adenine dinucleotide - reduced  (peroxisome/glyoxysome)
   Genes: (POT1 and ECI1 and FOX2 and POX1) or (POT1 and DCI1 and FOX2 and POX1)

17. Fatty acid oxidation
   8 Coenzyme A + 8 H2O + 8 Nicotinamide adenine dinucleotide + 2 Nicotinamide adenine dinucleotide phosphate - reduced + 8 O2 + Octadecynoyl CoA n C182CoA => 9 Acetyl-CoA + 8 Hydrogen peroxide + 6 H+ + 8 Nicotinamide adenine dinucleotide - reduced + 2 Nicotinamide adenine dinucleotide phosphate  (peroxisome/glyoxysome)
   Genes: (POX1 and FOX2 and ECI1 and POT1 and SPS19) or (POX1 and FOX2 and DCI1 and POT1 and SPS19) or (POX1 and FOX2 and DCI1 and ECI1 and POT1 and SPS19)

18. Fatty acid oxidation
   8 Coenzyme A + 8 H2O + 8 Nicotinamide adenine dinucleotide + Nicotinamide adenine dinucleotide phosphate - reduced + 7 O2 + Octadecynoyl CoA n C182CoA => 9 Acetyl-CoA + 7 Hydrogen peroxide + 7 H+ + 8 Nicotinamide adenine dinucleotide - reduced + Nicotinamide adenine dinucleotide phosphate  (peroxisome/glyoxysome)
   Genes: (POX1 and FOX2 and ECI1 and POT1 and SPS19) or (POX1 and FOX2 and DCI1 and POT1 and SPS19)

19. Fatty acid oxidation
   8 Coenzyme A + 8 H2O + 8 Nicotinamide adenine dinucleotide + 6 O2 + Octadecynoyl CoA n C182CoA => 9 Acetyl-CoA + 6 Hydrogen peroxide + 8 H+ + 8 Nicotinamide adenine dinucleotide - reduced  (peroxisome/glyoxysome)
   Genes: (POT1 and ECI1 and FOX2 and POX1) or (POT1 and DCI1 and FOX2 and POX1)

20. Fatty acid oxidation  tetradecansoyl CoA   peroxisomal
   3 Coenzyme A + 3 H2O + 3 Nicotinamide adenine dinucleotide + 3 O2 + Tetracosanoyl CoA n C240CoA => 3 Acetyl-CoA + 3 Hydrogen peroxide + 3 H+ + 3 Nicotinamide adenine dinucleotide - reduced + Stearoyl-CoA (n-C18:0CoA)  (peroxisome/glyoxysome)
   Genes: POT1 and FOX2 and POX1

21. Acyl CoA oxidase  octadecanoyl CoA   peroxisomal
   O2 + Stearoyl-CoA (n-C18:0CoA) => Hydrogen peroxide + Trans-Octadec-2-enoyl-CoA  (peroxisome/glyoxysome)
   Genes: POX1

22. 3 hydroxyacyl CoA dehydratase  3 hydroxyoctadecanoyl CoA   peroxisomal, EC 4.2.1.134, 4.2.1.17
   (S)-3-Hydroxyoctadecanoyl-CoA <=> H2O + Trans-Octadec-2-enoyl-CoA  (peroxisome/glyoxysome)
   Genes: FOX2

23. Peroxisomal acyl CoA thioesterase, EC 3.1.2.2
   H2O + Stearoyl-CoA (n-C18:0CoA) => Coenzyme A + H+ + Octadecanoate (n-C18:0)  (peroxisome/glyoxysome)
   Genes: TES1

24. Fatty acid oxidation  octanoyl CoA   peroxisomal
   3 Coenzyme A + 3 H2O + 3 Nicotinamide adenine dinucleotide + 3 O2 + Octanoyl-CoA (n-C8:0CoA) => 4 Acetyl-CoA + 3 Hydrogen peroxide + 3 H+ + 3 Nicotinamide adenine dinucleotide - reduced  (peroxisome/glyoxysome)
   Genes: POT1 and FOX2 and POX1

25. 3 hydroxyacyl CoA dehydrogenase  3 oxodecanoyl CoA   peroxisomal, EC 1.1.1.211, 1.1.1.35
   3-Oxodecanoyl-CoA + H+ + Nicotinamide adenine dinucleotide - reduced <=> (S)-3-Hydroxydecanoyl-CoA + Nicotinamide adenine dinucleotide  (peroxisome/glyoxysome)
   Genes: FOX2

26. 3 hydroxyacyl CoA dehydrogenase  3 oxodecanoyl CoA   peroxisomal, EC 1.1.1.211, 1.1.1.35
   3-Oxododecanoyl-CoA + H+ + Nicotinamide adenine dinucleotide - reduced <=> (S)-3-Hydroxydodecanoyl-CoA + Nicotinamide adenine dinucleotide  (peroxisome/glyoxysome)
   Genes: FOX2

27. 3 Hydroxyacyl CoA dehydrogenase  3 oxotetradecanoyl CoA   peroxisomal, EC 1.1.1.211, 1.1.1.35
   3-Oxotetradecanoyl-CoA + H+ + Nicotinamide adenine dinucleotide - reduced <=> (S)-3-Hydroxytetradecanoyl-CoA + Nicotinamide adenine dinucleotide  (peroxisome/glyoxysome)
   Genes: FOX2

28. 3 hydroxyacyl CoA dehydrogenase  3 oxohexadecanoyl CoA   peroxisomal, EC 1.1.1.211, 1.1.1.35
   3-Oxohexadecanoyl-CoA + H+ + Nicotinamide adenine dinucleotide - reduced <=> (S)-3-Hydroxyhexadecanoyl-CoA + Nicotinamide adenine dinucleotide  (peroxisome/glyoxysome)
   Genes: FOX2

29. 3 hydroxyacyl CoA dehydratase  3 hydroxyhexadecanoyl CoA   peroxisomal, EC 4.2.1.17, 4.2.1.74
   (S)-3-Hydroxyhexadecanoyl-CoA <=> H2O + Trans-Hexadec-2-enoyl-CoA  (peroxisome/glyoxysome)
   Genes: FOX2

30. 3 hydroxyacyl CoA dehydrogenase  3 oxooctadecanoyl CoA   peroxisomal, EC 1.1.1.35
   3-Oxooctadecanoyl-CoA + H+ + Nicotinamide adenine dinucleotide - reduced <=> (S)-3-Hydroxyoctadecanoyl-CoA + Nicotinamide adenine dinucleotide  (peroxisome/glyoxysome)
   Genes: FOX2

31. Peroxisomal acyl CoA thioesterase, EC 3.1.2.2
   Decanoyl-CoA (n-C10:0CoA) + H2O => Coenzyme A + Decanoate (n-C10:0) + H+  (peroxisome/glyoxysome)
   Genes: TES1

32. Peroxisomal acyl CoA thioesterase, EC 3.1.2.2
   Dodecanoyl-CoA (n-C12:0CoA) + H2O => Coenzyme A + Dodecanoate (n-C12:0) + H+  (peroxisome/glyoxysome)
   Genes: TES1

33. Peroxisomal acyl CoA thioesterase
   H2O + Tetracosanoyl CoA n C240CoA => Coenzyme A + H+ + Tetracosanoate n C240  (peroxisome/glyoxysome)
   Genes: TES1

34. Peroxisomal acyl CoA thioesterase, EC 3.1.2.2
   H2O + Tetradecanoyl-CoA (n-C14:0CoA) => Coenzyme A + H+ + Tetradecanoate (n-C14:0)  (peroxisome/glyoxysome)
   Genes: TES1

35. Peroxisomal acyl CoA thioesterase
   H2O + Octanoyl-CoA (n-C8:0CoA) => Coenzyme A + H+ + Octanoate (n-C8:0)  (peroxisome/glyoxysome)
   Genes: TES1